Transport in Clostridiaceae bacterium BRH_c20a
Subsystem of 1629719.0 (lanl/friendlyNets), a genome-scale metabolic model of Clostridiaceae bacterium BRH_c20a. It holds 78 reactions and 97 genes.
The model file names no subsystems; reactions are grouped by the subsystem or pathway that their identifiers have in BiGG, VMH, KEGG or MetaCyc, so a group may be only a fragment of its pathway.

reaction | equation | compartment | EC | gene rule | PMID
Transport of dicarboxylates, extracellular | H+ [extracellular space] + Fumarate [extracellular space] <=> Fumarate [cytosol] + H+ [cytosol] | several | 2.A.56.-.- | KJS20190.1 or KJS22692.1 or KJS19800.1 or KJS21349.1 or KJS23066.1 or KJS21666.1 or KJS21683.1 or KJS20155.1 or KJS21301.1 or KJS21548.1 or KJS20875.1 or KJS22974.1 or KJS19246.1 or KJS23247.1 or KJS23514.1 or KJS21618.1 | -
Transport of succinate, extracellular | Succinate [extracellular space] + H+ [extracellular space] <=> Succinate [cytosol] + H+ [cytosol] | several | 2.A.56.-.- | KJS20190.1 or KJS22692.1 or KJS19800.1 or KJS21349.1 or KJS23066.1 or KJS21666.1 or KJS21683.1 or KJS20155.1 or KJS21301.1 or KJS21548.1 or KJS20875.1 or KJS22974.1 or KJS19246.1 or KJS23247.1 or KJS23514.1 or KJS21618.1 | -
L-methionine R-oxide transport via ABC system | L-methionine R-oxide [extracellular space] + H2O [cytosol] + ATP [cytosol] => L-methionine R-oxide [cytosol] + ADP [cytosol] + Phosphate [cytosol] + H+ [cytosol] | several | - | KJS21561.1 and KJS21559.1 | -
Lead (Pb+2) ABC transporter | Pb [cytosol] + H2O [cytosol] + ATP [cytosol] => Pb [extracellular space] + ADP [cytosol] + Phosphate [cytosol] + H+ [cytosol] | several | - | KJS21973.1 or KJS19513.1 or KJS21803.1 | -
glycine transport in/out via proton symport | Glycine [extracellular space] + H+ [extracellular space] <=> Glycine [cytosol] + H+ [cytosol] | several | 2.A.3.1.- | KJS22709.1 | -
arsenobetaine transport in via proton symport | ARSENOBETAINE [extracellular space] + H+ [extracellular space] <=> ARSENOBETAINE [cytosol] + H+ [cytosol] | several | - | KJS23574.1 or KJS19222.1 | -
Cadmium-translocating P-type ATPase | Cd2+ [cytosol] + H2O [cytosol] + ATP [cytosol] => Cd2+ [extracellular space] + ADP [cytosol] + Phosphate [cytosol] + H+ [cytosol] | several | 3.6.3.3, 3.6.3.46, 3.A.3.-.- | KJS21973.1 or KJS19513.1 or KJS21803.1 | -
ATP phosphohydrolase (glycerol-3-phosphate-importing) | Glycerol-3-phosphate [extracellular space] + H2O [cytosol] + ATP [cytosol] => ADP [cytosol] + Phosphate [cytosol] + H+ [cytosol] + Glycerol-3-phosphate [cytosol] | several | 3.6.3.20, 7.6.2.j | KJS20894.1 | -
Na+/glutamate symport | L-Glutamate [extracellular space] + Na+ [extracellular space] <=> Na+ [cytosol] + L-Glutamate [cytosol] | several | - | KJS20976.1 or KJS21384.1 | -
GLUt2 | L-Glutamate [extracellular space] + H+ [extracellular space] <=> L-Glutamate [cytosol] + H+ [cytosol] | several | - | KJS21384.1 or KJS20976.1 | -
calcium transport in/out via proton antiporter | Ca2+ [cytosol] + H+ [extracellular space] <=> Ca2+ [extracellular space] + H+ [cytosol] | several | 2.A.19.-.- | KJS19852.1 | -
nonpolar-amino-acid-transporting ATPase | L-Leucine [extracellular space] + H2O [cytosol] + ATP [cytosol] => L-Leucine [cytosol] + ADP [cytosol] + Phosphate [cytosol] + H+ [cytosol] | several | 3.6.3.22 | KJS22136.1 or KJS21886.1 or KJS19164.1 or KJS19165.1 or KJS19286.1 or KJS21879.1 or KJS19163.1 or KJS21877.1 or KJS19162.1 or KJS22137.1 or KJS22174.1 | -
chromate transport out via proton antiport | chromate [cytosol] + H+ [extracellular space] <=> chromate [extracellular space] + H+ [cytosol] | several | 2.A.51.-.- | KJS20874.1 or KJS20873.1 | -
oligopeptide-transporting ATPase | Cys-Gly [extracellular space] + H2O [cytosol] + ATP [cytosol] => Cys-Gly [cytosol] + ADP [cytosol] + Phosphate [cytosol] + H+ [cytosol] | several | 3.6.3.23, 3.A.1.5.- | KJS21957.1 or KJS21955.1 or KJS21956.1 | -
potassium irreversible transport via proton symporter | K+ [extracellular space] + H+ [extracellular space] <=> K+ [cytosol] + H+ [cytosol] | several | 2.A.37.-.- | KJS20548.1 or KJS23215.1 or KJS22558.1 or KJS22557.1 | -
phosphate-transporting ATPase | Phosphate [extracellular space] + H2O [cytosol] + ATP [cytosol] => ADP [cytosol] + 2 Phosphate [cytosol] + H+ [cytosol] | several | 3.6.3.27, 3.A.1.7.-, 7.3.2.1 | KJS20580.1 or KJS20581.1 or KJS20582.1 or KJS20579.1 or KJS20553.1 | -
nonpolar-amino-acid-transporting ATPase | L-Methionine [extracellular space] + H2O [cytosol] + ATP [cytosol] => L-Methionine [cytosol] + ADP [cytosol] + Phosphate [cytosol] + H+ [cytosol] | several | 3.6.3.22 | KJS21558.1 or KJS21560.1 or (KJS21561.1 and KJS21559.1) | -
cytochrome oxidase bo3 (ubiquinol-8: 2.5 protons) | 0.5 O2 [cytosol] + 2.5 H+ [cytosol] + Ubiquinol-8 [cytosol] => H2O [cytosol] + 2.5 H+ [extracellular space] + Ubiquinone-8 [cytosol] | several | - | KJS20220.1 | -
zinc transport via ABC system | Zn2+ [extracellular space] + H2O [cytosol] + ATP [cytosol] => Zn2+ [cytosol] + ADP [cytosol] + Phosphate [cytosol] + H+ [cytosol] | several | 3.A.1.15.-, 7.2.2.s | KJS21421.1 | -
D-serine transport via proton symport | D-Serine [extracellular space] + H+ [extracellular space] <=> D-Serine [cytosol] + H+ [cytosol] | several | 2.A.3.1.- | KJS22709.1 | -
SERt2 | L-Serine [extracellular space] + H+ [extracellular space] <=> L-Serine [cytosol] + H+ [cytosol] | several | 2.A.42.-.- | KJS22709.1 | -
D-methionine transport via ABC system | D-Methionine [extracellular space] + H2O [cytosol] + ATP [cytosol] => D-Methionine [cytosol] + ADP [cytosol] + Phosphate [cytosol] + H+ [cytosol] | several | 7.4.2.j | KJS21561.1 and KJS21559.1 | -
Aspartate-H+ symport | L-Aspartate [extracellular space] + H+ [extracellular space] <=> L-Aspartate [cytosol] + H+ [cytosol] | several | - | KJS21384.1 | -
Gly-Cys ABC transporters | Gly-Cys [extracellular space] + H2O [cytosol] + ATP [cytosol] => ADP [cytosol] + Phosphate [cytosol] + H+ [cytosol] + Gly-Cys [cytosol] | several | 3.A.1.5.- | KJS21959.1 or KJS21958.1 | -
Xanthine ion-coupled transport | XAN [extracellular space] + H+ [extracellular space] <=> XAN [cytosol] + H+ [cytosol] | several | 2.A.40.-.- | KJS23232.1 | -
NADH dehydrogenase (ubiquinone-8 & 3.5 protons) | NADH [cytosol] + 4.5 H+ [cytosol] + Ubiquinone-8 [cytosol] <=> NAD [cytosol] + 3.5 H+ [extracellular space] + Ubiquinol-8 [cytosol] | several | 1.6.5.3 | KJS18919.1 and KJS18913.1 and KJS18921.1 and KJS18918.1 and KJS18977.1 and KJS18920.1 and KJS18916.1 and KJS18915.1 and KJS18912.1 and KJS18917.1 and KJS18914.1 | -
L-arabinose transport via ABC system | L-Arabinose [extracellular space] + H2O [cytosol] + ATP [cytosol] => L-Arabinose [cytosol] + ADP [cytosol] + Phosphate [cytosol] + H+ [cytosol] | several | - | KJS20798.1 | -
Heme transport via ABC system | Heme [extracellular space] + H2O [cytosol] + ATP [cytosol] => Heme [cytosol] + ADP [cytosol] + Phosphate [cytosol] + H+ [cytosol] | several | - | KJS21903.1 or KJS21902.1 | -
D-alanine transport via proton symport | D-Alanine [extracellular space] + H+ [extracellular space] <=> H+ [cytosol] + D-Alanine [cytosol] | several | 2.A.3.1.- | KJS22709.1 or KJS22709.1 | -
iron (II) transport via diffusion (extracellular to periplasm) | Fe2+ [cytosol] <=> Fe2+ [extracellular space] | several | - | KJS22679.1 | -
Maltose-ABC transport | Maltose [extracellular space] + H2O [cytosol] + ATP [cytosol] => ADP [cytosol] + Phosphate [cytosol] + H+ [cytosol] + Maltose [cytosol] | several | 3.6.3.18, 3.6.3.19, 3.A.1.1.- | KJS19432.1 or KJS20798.1 or KJS20796.1 | -
L-lactate reversible transport via proton symport | L-Lactate [extracellular space] + H+ [extracellular space] <=> H+ [cytosol] + L-Lactate [cytosol] | several | - | KJS22511.1 or KJS21324.1 | -
Glycine betaine transport via ABC system | BET [extracellular space] + H2O [cytosol] + ATP [cytosol] => BET [cytosol] + ADP [cytosol] + Phosphate [cytosol] + H+ [cytosol] | several | 3.A.1.12.- | KJS23078.1 or KJS23077.1 or KJS23174.1 | -
Glycine betaine transport via proton symport, reversible | H+ [extracellular space] + BET [extracellular space] <=> H+ [cytosol] + BET [cytosol] | several | 2.A.1.6.- | KJS23574.1 or KJS19222.1 | -
L-tryptophan transport in via proton symport | L-Tryptophan [extracellular space] + H+ [extracellular space] <=> L-Tryptophan [cytosol] + H+ [cytosol] | several | 2.A.3.1.- | KJS21062.1 | -
Proton sodium antiport | H+ [cytosol] + Na+ [extracellular space] <=> H+ [extracellular space] + Na+ [cytosol] | several | - | KJS19852.1 | -
nonpolar-amino-acid-transporting ATPase | L-Proline [extracellular space] + H2O [cytosol] + ATP [cytosol] => ADP [cytosol] + Phosphate [cytosol] + H+ [cytosol] + L-Proline [cytosol] | several | 3.6.3.22 | KJS23078.1 or KJS23077.1 or KJS23174.1 | -
phosphonate-transporting ATPase | Phosphonate [extracellular space] + H2O [cytosol] + ATP [cytosol] => Phosphonate [cytosol] + ADP [cytosol] + Phosphate [cytosol] + H+ [cytosol] | several | 3.6.3.28, 7.3.2.2 | KJS21992.1 or KJS21993.1 or KJS21991.1 or KJS21990.1 | -
Nitrate reductase (Ubiquinol-8) (periplasm) | Nitrate [cytosol] + 2 H+ [cytosol] + Ubiquinol-8 [cytosol] => H2O [cytosol] + 2 H+ [extracellular space] + Nitrite [cytosol] + Ubiquinone-8 [cytosol] | several | 1.7.99.4 | (KJS19979.1 or KJS23094.1) and KJS19230.1 | -
Nitrate reductase cytochrome-c type (2 protons translocated) | Cytochrome-C-red [cytosol] + 3 H+ [extracellular space] + Nitrate [cytosol] <=> Cytochrome-C-ox [cytosol] + H2O [cytosol] + Nitrite [cytosol] | several | - | KJS19979.1 or KJS23094.1 or KJS19231.1 or KJS19230.1 | -
L-methionine S-oxide transport via ABC system | L-Methionine S-oxide [extracellular space] + H2O [cytosol] + ATP [cytosol] => ADP [cytosol] + Phosphate [cytosol] + H+ [cytosol] + L-Methionine S-oxide [cytosol] | several | - | KJS21561.1 and KJS21559.1 | -
Mercury (Hg+2) ABC transporter (periplasm) | Hg2+ [cytosol] + H2O [cytosol] + ATP [cytosol] => Hg2+ [extracellular space] + ADP [cytosol] + Phosphate [cytosol] + H+ [cytosol] | several | - | KJS21973.1 or KJS19513.1 or KJS21803.1 | -
phosphate transport in/out via three Na+ symporter | Phosphate [extracellular space] + 3 Na+ [extracellular space] <=> Phosphate [cytosol] + 3 Na+ [cytosol] | several | 2.A.58.-.- | KJS21939.1 or KJS21041.1 | -
cytochrome oxidase bd (menaquinol-8: 2 protons) (periplasm) | 0.5 O2 [cytosol] + 2 H+ [cytosol] + Menaquinol 8 [cytosol] => H2O [cytosol] + 2 H+ [extracellular space] + Menaquinone 8 [cytosol] | several | - | KJS20220.1 | -
nonpolar-amino-acid-transporting ATPase | L-Isoleucine [extracellular space] + H2O [cytosol] + ATP [cytosol] => ADP [cytosol] + Phosphate [cytosol] + H+ [cytosol] + L-Isoleucine [cytosol] | several | 3.6.3.22 | KJS22137.1 or KJS21877.1 or KJS19162.1 or KJS22136.1 or KJS21886.1 or KJS22174.1 or KJS19164.1 or KJS19163.1 or KJS19165.1 or KJS19286.1 or KJS21879.1 | -
Biotin ABC transporter | BIOT [extracellular space] + H2O [cytosol] + ATP [cytosol] => ADP [cytosol] + Phosphate [cytosol] + H+ [cytosol] + BIOT [cytosol] | several | - | KJS19041.1 | -
Uracil permease | Uracil [extracellular space] + H+ [extracellular space] <=> H+ [cytosol] + Uracil [cytosol] | several | 2.A.40.-.- | KJS23232.1 or KJS23289.1 or KJS23289.1 | -
nonpolar-amino-acid-transporting ATPase | L-Valine [extracellular space] + H2O [cytosol] + ATP [cytosol] => ADP [cytosol] + Phosphate [cytosol] + H+ [cytosol] + L-Valine [cytosol] | several | 3.6.3.22 | KJS22137.1 or KJS21877.1 or KJS19162.1 or KJS22136.1 or KJS21886.1 or KJS22174.1 or KJS19164.1 or KJS19163.1 or KJS19165.1 or KJS19286.1 or KJS21879.1 | -
Potassium uptake | K+ [extracellular space] <=> K+ [cytosol] | several | 1.A.1.-.- | KJS23308.1 or KJS20044.1 | -
D-Glucose-ABC transport | D-Glucose [extracellular space] + H2O [cytosol] + ATP [cytosol] => ADP [cytosol] + Phosphate [cytosol] + D-Glucose [cytosol] + H+ [cytosol] | several | 7.5.2.- | KJS20798.1 | -
D-alanyl-D-alanine (DalaDala) transport via ABC system (periplasm) | Ala-Ala [extracellular space] + H2O [cytosol] + ATP [cytosol] => ADP [cytosol] + Phosphate [cytosol] + H+ [cytosol] + Ala-Ala [cytosol] | several | 3.6.3.23 | KJS21957.1 or KJS21955.1 or KJS21956.1 | -
H2Ot5 | H2O [cytosol] => H2O [extracellular space] | several | - | - | -
Mg2+-importing ATPase | Mg [extracellular space] + H2O [cytosol] + ATP [cytosol] => Mg [cytosol] + ADP [cytosol] + Phosphate [cytosol] + H+ [cytosol] | several | 3.6.3.2, 7.2.2.m | - | -
ATP phosphohydrolase (ferric-ion-transporting) | fe3 [extracellular space] + H2O [cytosol] + ATP [cytosol] => fe3 [cytosol] + ADP [cytosol] + Phosphate [cytosol] + H+ [cytosol] | several | 3.6.3.30, 7.2.2.e | - | -
O2 transport via diffusion | O2 [extracellular space] <=> O2 [cytosol] | several | - | - | -
CO2 transporter via diffusion | CO2 [extracellular space] <=> CO2 [cytosol] | several | - | - | -
4-Hydroxybenzoate transport via proton symport | H+ [extracellular space] + 4-Hydroxybenzoate [extracellular space] => 4-Hydroxybenzoate [cytosol] + H+ [cytosol] | several | - | - | -
CoA transporter | CoA [extracellular space] => CoA [cytosol] | several | - | - | -
Trimetaphosphate transport in via proton symport | H+ [extracellular space] + Thiamine phosphate [extracellular space] => H+ [cytosol] + Thiamine phosphate [cytosol] | several | - | - | -
Transport of 7,8-diaminononanoate, extracellular | 7-8-Diaminononanoate [cytosol] + H+ [cytosol] => H+ [extracellular space] + 7-8-Diaminononanoate [extracellular space] | several | - | - | -
S-adenosylmethionine permease SAM3 | S-Adenosyl-L-methionine [extracellular space] + H+ [extracellular space] => S-Adenosyl-L-methionine [cytosol] + H+ [cytosol] | several | - | - | -
L-lysine transport in via proton symport (periplasm) | L-Lysine [extracellular space] + H+ [extracellular space] => L-Lysine [cytosol] + H+ [cytosol] | several | - | - | -
NADP transporter | NADP [extracellular space] => NADP [cytosol] | several | - | - | -
manganese transport in via proton symport | Mn2+ [extracellular space] + H+ [extracellular space] => Mn2+ [cytosol] + H+ [cytosol] | several | 2.A.55.-.- | - | -
cobalt (Co+2) transport via diffusion (extracellular to periplasm) | Co2+ [extracellular space] => Co2+ [cytosol] | several | - | - | -
Transport of 8-amino-7-oxononanoate, extracellular | H+ [extracellular space] + 8-Amino-7-oxononanoate [extracellular space] => H+ [cytosol] + 8-Amino-7-oxononanoate [cytosol] | several | - | - | -
TYRt6 | H+ [extracellular space] + L-Tyrosine [extracellular space] => H+ [cytosol] + L-Tyrosine [cytosol] | several | 2.A.3.1.- | - | -
folate transport via proton simport | H+ [extracellular space] + Folate [extracellular space] => H+ [cytosol] + Folate [cytosol] | several | - | - | -
oligopeptide-transporting ATPase | H2O [cytosol] + ATP [cytosol] + Ala-His [extracellular space] => ADP [cytosol] + Phosphate [cytosol] + H+ [cytosol] + Ala-His [cytosol] | several | 3.6.3.23, 3.A.1.5.- | - | -
PHEt6 | L-Phenylalanine [extracellular space] + H+ [extracellular space] => L-Phenylalanine [cytosol] + H+ [cytosol] | several | 2.A.3.1.- | - | -
1,2 diacylglycerol transport via flipping (periplasm to cytoplasm, n-C18:0) | 1,2-Diacyl-sn-glycerol dioctadecanoyl [extracellular space] => 1,2-Diacyl-sn-glycerol dioctadecanoyl [cytosol] | several | - | - | -
Chloride/proton antiport | H+ [cytosol] + 2 Cl- [extracellular space] => H+ [extracellular space] + 2 Cl- [cytosol] | several | - | - | -
magnesium (Mg+2) transport in/out via proton antiport (periplasm) | 2 H+ [cytosol] + Mg [extracellular space] => 2 H+ [extracellular space] + Mg [cytosol] | several | - | - | -
TRANS-RXNBWI-115525 | H+ [cytosol] + fe3 [extracellular space] => H+ [extracellular space] + fe3 [cytosol] | several | - | - | -
Copper transport via ABC system | Cu2+ [extracellular space] + H2O [cytosol] + ATP [cytosol] => Cu2+ [cytosol] + ADP [cytosol] + Phosphate [cytosol] + H+ [cytosol] | several | - | KJS21973.1 or KJS19513.1 or KJS21803.1 | -
Copper-transporting ATPase | H2O [cytosol] + ATP [cytosol] + Cu2+ [cytosol] => ADP [cytosol] + Phosphate [cytosol] + Cu2+ [extracellular space] + H+ [cytosol] | several | 3.6.3.-, 3.6.3.4, 3.A.3.-.- | KJS21973.1 or KJS19513.1 or KJS21803.1 | -
cytochrome-aa oxidase (2 protons translocated) | cytochrome-aa-red [cytosol] + 0.5 O2 [cytosol] + 4 H+ [cytosol] => cytochrome-aa-ox [cytosol] + H2O [cytosol] + 2 H+ [extracellular space] | several | - | - | -
cytochrome-aa reductase (menaquinol: 2 protons) | Menaquinol 8 [cytosol] + cytochrome-aa-ox [cytosol] => 2 H+ [extracellular space] + Menaquinone 8 [cytosol] + cytochrome-aa-red [cytosol] | several | - | - | -

Genes: KJS20190.1, KJS22692.1, KJS19800.1, KJS21349.1, KJS23066.1, KJS21666.1, KJS21683.1, KJS20155.1, KJS21301.1, KJS21548.1, KJS20875.1, KJS22974.1, KJS19246.1, KJS23247.1, KJS23514.1, KJS21618.1, KJS21561.1, KJS21559.1, KJS21973.1, KJS19513.1, KJS21803.1, KJS22709.1, KJS23574.1, KJS19222.1, KJS20894.1, KJS20976.1, KJS21384.1, KJS19852.1, KJS22136.1, KJS21886.1, KJS19164.1, KJS19165.1, KJS19286.1, KJS21879.1, KJS19163.1, KJS21877.1, KJS19162.1, KJS22137.1, KJS22174.1, KJS20874.1, KJS20873.1, KJS21957.1, KJS21955.1, KJS21956.1, KJS20548.1, KJS23215.1, KJS22558.1, KJS22557.1, KJS20580.1, KJS20581.1, KJS20582.1, KJS20579.1, KJS20553.1, KJS21558.1, KJS21560.1, KJS20220.1, KJS21421.1, KJS21959.1, KJS21958.1, KJS23232.1, KJS18919.1, KJS18913.1, KJS18921.1, KJS18918.1, KJS18977.1, KJS18920.1, KJS18916.1, KJS18915.1, KJS18912.1, KJS18917.1, KJS18914.1, KJS20798.1, KJS21903.1, KJS21902.1, KJS22679.1, KJS19432.1, KJS20796.1, KJS22511.1, KJS21324.1, KJS23078.1, KJS23077.1, KJS23174.1, KJS21062.1, KJS21992.1, KJS21993.1, KJS21991.1, KJS21990.1, KJS19979.1, KJS23094.1, KJS19230.1, KJS21939.1, KJS21041.1, KJS19041.1, KJS23289.1, KJS23308.1, KJS20044.1, KJS19231.1